EMBL GEMs Corynebacterium halotolerans 307 CHAL: Glutamate metabolism
Organism: Corynebacterium halotolerans 307 CHAL
3 reactions and 4 genes.
The model file names no subsystems; reactions are grouped by the subsystem or pathway that their identifiers have in BiGG, VMH, KEGG or MetaCyc, so a group may be only a fragment of its pathway.

1. Glutaminase, EC 6.3.5.5
   L-Glutamine + H2O -> L-Glutamate + Ammonium  (cytosol)
   Genes: WP_082144382.1

2. Glutamate dehydrogenase (NADP), EC 1.4.1.4
   L-Glutamate + H2O + NADP+ <-> 2-Oxoglutarate + H+ + NADPH + Ammonium  (cytosol)
   Genes: WP_048744426.1

3. Glutamate synthase (NADPH), EC 1.4.1.13
   2-Oxoglutarate + L-Glutamine + H+ + NADPH -> 2 L-Glutamate + NADP+  (cytosol)
   Genes: WP_048743196.1 and WP_082144498.1

Genes: WP_048744426.1, WP_082144382.1, WP_048743196.1, WP_082144498.1